SRR9274705.asm1 (Gibbons-Lab/2021_microbiome_course_data): Lipid Metabolism
Organism: an organism or community that the file does not name
7 reactions and 4 genes.
The model file names no subsystems; reactions are grouped by the subsystem or pathway that their identifiers have in BiGG, VMH, KEGG or MetaCyc, so a group may be only a fragment of its pathway.

reaction | equation | compartment | EC | gene rule | PMID
ALKP_1: Alkaline phosphatase | Dihydroxyacetone phosphate + H2O -> Dihydroxyacetone + Phosphate | cytosol | - | k141_80_6 | -
GLYCK_1: Glycerate kinase | ATP + (R)-Glycerate -> 3-Phospho-D-glycerate + ADP + H+ | cytosol | - | k141_146_14 | -
GPDDA1_1: Glycerophosphodiester phosphodiesterase (Glycerophosphocholine) | Sn-Glycero-3-phosphocholine + H2O -> Choline + Glycerol 3-phosphate + H+ | extracellular space | - | k141_160_50 | -
GPDDA2_1: Glycerophosphodiester phosphodiesterase (Glycerophosphoethanolamine) | Glycerophosphoglycerol + H2O -> Glycerol 3-phosphate + Glycerol + H+ | extracellular space | - | k141_160_50 | -
GPDDA3_1: Glycerophosphodiester phosphodiesterase (Glycerophosphoserine) | Glycerophosphoserine + H2O -> Glycerol 3-phosphate + H+ + L-Serine | extracellular space | - | k141_160_50 | -
GPDDA4_1: Glycerophosphodiester phosphodiesterase (Glycerophosphoglycerol) | Glycerophosphoglycerol [extracellular space] + H2O [cytosol] -> Glycerol 3-phosphate [cytosol] + Glycerol [cytosol] + H+ [cytosol] | several | - | k141_160_50 | -
NADDPp_1: NAD diphosphatase, peroxisomal | H2O + NAD+ <-> AMP + NMN + 2 H+ | cytosol | - | k141_170_63 | -

Genes: k141_80_6, k141_146_14, k141_160_50, k141_170_63